A KEGG organism pathway
Organism: Sphingobium sp. MI1205 (Prokaryotes > Bacteria > Alphaproteobacteria > Sphingobium)
The steps and any description are KEGG's general ones. This genome's genes are matched to them by orthology.

Genes
  K663_21683: arginase [K01476; EC 3.5.3.1]
  K663_07875: Orn/DAP/Arg decarboxylase 2 [K01581; EC 4.1.1.17]
  K663_12965: ubiquinol-cytochrome c reductase iron-sulfur subunit [K00411; EC 7.1.1.8]

Name of this pathway: Efferocytosis - Sphingobium sp. MI1205
KEGG pathway spmi04148
Class: Cellular Processes > Transport and catabolism
